bin28.mdl (vicru93/Community-scale-metabolic-modelling-in-AD): Transport, extracellular
Organism: an organism or community that the file does not name
16 reactions and 15 genes.
The model file names no subsystems; reactions are grouped by the subsystem or pathway that their identifiers have in BiGG, VMH, KEGG or MetaCyc, so a group may be only a fragment of its pathway.

1. Aspartate-H+ symport
   L-Aspartate [extracellular space] + H+ [extracellular space] <-> L-Aspartate [cytosol] + H+ [cytosol]
   Genes: bin28.fa_assembly.RAST.CDS.3581

2. Proton sodium antiport
   H+ [cytosol] + Na+ [extracellular space] <-> H+ [extracellular space] + Na+ [cytosol]
   Genes: (bin28.fa_assembly.RAST.CDS.975_mRNA and bin28.fa_assembly.RAST.CDS.975) or (bin28.fa_assembly.RAST.CDS.3504 and bin28.fa_assembly.RAST.CDS.3504_mRNA and bin28.fa_assembly.RAST.CDS.883_mRNA and bin28.fa_assembly.RAST.CDS.883) or (bin28.fa_assembly.RAST.CDS.2962_mRNA and bin28.fa_assembly.RAST.CDS.2962)

3. GLUt2
   L-Glutamate [extracellular space] + H+ [extracellular space] <-> L-Glutamate [cytosol] + H+ [cytosol]
   Genes: bin28.fa_assembly.RAST.CDS.3581

4. Uracil permease, EC 2.A.40.-.-
   H+ [extracellular space] + Uracil [extracellular space] <-> H+ [cytosol] + Uracil [cytosol]
   Genes: bin28.fa_assembly.RAST.CDS.1921 or bin28.fa_assembly.RAST.CDS.1921

5. iron (II) transport via diffusion (extracellular to periplasm)
   Fe2+ [cytosol] <-> Fe2+ [extracellular space]
   Genes: bin28.fa_assembly.RAST.CDS.618 and bin28.fa_assembly.RAST.CDS.618_mRNA

6. deoxyuridine transport in via proton symport (periplasm)
   H+ [extracellular space] + Deoxyuridine [extracellular space] <-> H+ [cytosol] + Deoxyuridine [cytosol]
   Genes: bin28.fa_assembly.RAST.CDS.5_mRNA and bin28.fa_assembly.RAST.CDS.5

7. Cob(1)alamin transport via ABC system (periplasm), EC 3.6.3.33
   H2O [cytosol] + ATP [cytosol] + Cbl [extracellular space] -> ADP [cytosol] + Phosphate [cytosol] + H+ [cytosol] + Cbl [cytosol]
   Genes: bin28.fa_assembly.RAST.CDS.777

8. deoxyinosine transport in via proton symport (periplasm)
   H+ [extracellular space] + Deoxyinosine [extracellular space] <-> H+ [cytosol] + Deoxyinosine [cytosol]
   Genes: bin28.fa_assembly.RAST.CDS.5_mRNA and bin28.fa_assembly.RAST.CDS.5

9. deoxyguanosine transport in via proton symport (periplasm)
   H+ [extracellular space] + Deoxyguanosine [extracellular space] <-> H+ [cytosol] + Deoxyguanosine [cytosol]
   Genes: bin28.fa_assembly.RAST.CDS.5_mRNA and bin28.fa_assembly.RAST.CDS.5

10. pyruvate reversible transport via proton symport
   Pyruvate [extracellular space] + H+ [extracellular space] <-> Pyruvate [cytosol] + H+ [cytosol]

11. O2 transport via diffusion
   O2 [extracellular space] -> O2 [cytosol]

12. Methanol diffusion
   Methanol [extracellular space] <-> Methanol [cytosol]

13. Thiamine transporter
   H+ [extracellular space] + Thiamin [extracellular space] -> H+ [cytosol] + Thiamin [cytosol]

14. GABA-specific permease
   H+ [extracellular space] + 5-Aminolevulinate [extracellular space] -> H+ [cytosol] + 5-Aminolevulinate [cytosol]

15. NADP transporter
   NADP [extracellular space] -> NADP [cytosol]

16. glycolate transport via proton symport, reversible
   H+ [cytosol] + Glycolate [cytosol] -> H+ [extracellular space] + Glycolate [extracellular space]